iPSC_DA (opencobra/cobratoolbox): Miscellaneous
Organism: Homo sapiens
72 reactions and 513 genes.

- 2 Hydrogen Peroxide -> Oxygen + 2 H2O in the peroxisome. Catalase A, Peroxisomal (EC 1.11.1.21, 1.11.1.6), encoded by CAT.
- 7 Isopentenyl Diphosphate + Farnesyl Diphosphate -> 7 Diphosphate + All Trans Decaprenyl Diphosphate in the cytosol. Decaprenyl Synthase (EC 2.5.1.91), no gene assigned.
- H2O + Triphosphate -> H+ + Orthophosphate + Diphosphate in the cytosol. Inorganic Triphosphatase (EC 3.6.1.25), no gene assigned.
- H2O + Diphosphate -> H+ + 2 Orthophosphate in the endoplasmic reticulum. Inorganic Diphosphatase, Endoplasmic Reticulum (EC 3.6.1.1), encoded by (G6PC1) or (G6PC3) or (G6PC2).
- 4 H+ + 4 Iron (Fe2+) + Oxygen -> 2 H2O + 4 Iron (Fe3+) in the extracellular space. Fe (II):Oxygen Oxidoreductase (EC 1.16.3.1), encoded by CP or ((FTL and FTH1) and CP) or (FTMT).
- Glycine + Succinyl Coenzyme A <-> CoA + 2-Amino-3-Oxoadipate in the mitochondrion. Succinyl Coenzyme A:Glycine C-Succinyl-Transferase (Decarboxylating), encoded by ALAS1 or ALAS2.
- H+ + 2-Amino-3-Oxoadipate <-> CO2 + 5-Amino-4-Oxopentanoate in the mitochondrion. Succinyl Coenzyme A:Glycine C-Succinyl-Transferase (Decarboxylating), encoded by ALAS1 or ALAS2.
- H2O + Isomaltose <-> 2 D-Glucose in the extracellular space. Isomaltose 6-Alpha-D-Glucanohydrolase (EC 3.2.1.10), encoded by SI.
- NAD+ + Isocitric Acid <-> H+ + NADH + Oxalosuccinate in the mitochondrion. Ec:1.1.1.42, encoded by (IDH3G and IDH3B and IDH3A) or IDH1 or IDH2.
- H+ + Oxalosuccinate -> 2-Oxoglutarate + CO2 in the mitochondrion. Oxalosuccinate:NADP+ Oxidoreductase (Decarboxylating) (EC 1.1.1.42), encoded by (IDH3G and IDH3B and IDH3A) or IDH1 or IDH2.
- H2O + Galactosylglycerol <-> D-Galactose + Glycerol in the extracellular space. Galactosylglycerol Galactohydrolase (EC 3.2.1.22), encoded by GLA.
- Propanoyl Coenzyme A + Ubiquinone-10 -> Ubiquinol-10 + Acryloyl Coenzyme A in the mitochondrion. Propanoyl Coenzyme A: (Acceptor) 2, 3-Oxidoreductase, encoded by ACADM.
- H2O + 3-Hydroxyisobutyryl Coenzyme A -> H+ + CoA + 3-Hydroxy-2-Methylpropanoate in the mitochondrion. 3-Hydroxy-2-Methylpropanoyl Coenzyme A Hydrolase, encoded by HIBCH.
- H2O + Thiosulfate -> 2 H+ + Sulfate + Hydrosulfide in the cytosol. Spontaneous Reaction, no gene assigned.
- H2O + Cholest-5-En-3Beta-Yl Hexadecanoate -> H+ + Cholesterol + Hexadecanoate (N-C16:0) in the lysosome. Sterol Esterase, encoded by LIPA or CEL.
- H2O + Cholest-5-En-3Beta-Yl Octadecanoate -> Cholesterol + Stearidonic Acid C18:4, N-3 in the lysosome. Sterol Esterase, encoded by LIPA or CEL.
- H2O + Cholest-5-En-3B-Yl (9Z-Octadecenoate) -> H+ + Cholesterol + Octadecenoate (N-C18:1) in the lysosome. Sterol Esterase, encoded by LIPA or CEL.
- H2O + Cholest-5-En-3Beta-Yl (9Z,12Z-Octadecadienoate) -> H+ + Cholesterol + Linoleate in the lysosome. Sterol Esterase, encoded by LIPA or CEL.
- H2O + Cholest-5-En-3Beta-Yl (5Z,8Z,11Z,14Z-Eicosatetraenoate) -> H+ + Cholesterol + Arachidonate in the lysosome. Sterol Esterase, encoded by LIPA or CEL.
- Palmitoyl Coenzyme A (N-C16:0 Coenzyme A) + Glycerol 3-Phosphate -> CoA + 1-Hexadecanoyl-Sn-Glycero-3-Phosphate in the cytosol. Glycerol-3-Phosphate 1-O-Acyltransferase, encoded by GPAT3 or GPAT4.
- Trans-Hexadec-2-Enoyl Coenzyme A + Glycerol 3-Phosphate -> CoA + 1-(9Z-Hexadecenoyl)-Glycero-3-Phosphate in the cytosol. Glycerol-3-Phosphate 1-O-Acyltransferase, encoded by GPAT3 or GPAT4.
- Stearoyl Coenzyme A (N-C18:0 Coenzyme A) + Glycerol 3-Phosphate -> CoA + 1-Octadecanoyl-Sn-Glycero-3-Phosphate in the cytosol. Glycerol-3-Phosphate 1-O-Acyltransferase, encoded by GPAT3 or GPAT4.
- Linoleic Coenzyme A + Glycerol 3-Phosphate -> CoA + 1-(9Z,12Z-Octadecadienoyl)-Glycero-3-Phosphate in the cytosol. Glycerol-3-Phosphate 1-O-Acyltransferase, encoded by GPAT3 or GPAT4.
- Arachidonoyl Coenzyme A + Glycerol 3-Phosphate -> CoA + 1-(5Z,8Z,11Z,14Z-Eicosatetraenoyl)-Sn-Glycero-3-Phosphate in the cytosol. Glycerol-3-Phosphate 1-O-Acyltransferase, encoded by GPAT3 or GPAT4.
- H+ + Bicarbonate <-> H2O + CO2 in the extracellular space. Carbonic Acid Hydro-Lyase, encoded by CA12 or CA2 or CA9 or CA14 or CA6 or CA1 or CA4 or CA7 or CA8 or CA13.
- NADP+ + Reduced Thioredoxin -> H+ + NADPH + Oxidized Thioredoxin in the mitochondrion. NADPH:Oxidized-Thioredoxin Oxidoreductase, encoded by TXNRD2 or TXNRD1.
- H2O + 2,3-Cyclic Uridine-5'-Monophosphate <-> H+ + 3-Uridine-5'-Monophosphate in the extracellular space. 2',3'-Cyclic-Nucleotide 3'-Phosphodiesterase (EC 3.1.4.16), encoded by CNP.
- H+ + NADH + 5Alpha-Pregnane-3,20-Dione <-> NAD+ + Allopregnanolone in the cytosol. 3Alpha-Hydroxysteroid 3-Dehydrogenase (Si-Specific) (EC 1.1), no gene assigned.
- Oxygen + H+ + NADH + Allopregnanolone -> H2O + NAD+ + 21-Hydroxyallopregnanolone in the cytosol. Steroid 21-Monooxygenase, no gene assigned.
- H+ + Chloride + Hydrogen Peroxide <-> H2O + Hypochlorous Acid in the extracellular space. Peroxidase (EC 1.11.2.2), encoded by LPO.
- H+ + NADPH + Dopaminochrome <-> NADP+ + Leukoaminochrome in the cytosol. NADPH:Quinone Reductase, no gene assigned.
- 2 H+ + ATP + Propionate -> Diphosphate + Propinol Adenylate in the cytosol. Propanoate:Coa Ligase (AMP-Forming) Ec:6.2.1.1 Ec:6.2.1.17, encoded by ACSS3 or ACSS2 or ACSS1.
- CoA + Propinol Adenylate -> 2 H+ + AMP + Propanoyl Coenzyme A in the cytosol. Propinol Adenylate:Coa Ligase (AMP-Forming) Ec:6.2.1.17 Ec:6.2.1.1, encoded by ACSS3 or ACSS2 or ACSS1.
- NAD+ + Methanol <-> H+ + NADH + Formaldehyde in the cytosol. Alcohol Dehydrogenase (Methanol) (EC 1.1.1.244), encoded by (ADH1A) or (ADH7) or (ADH6) or (ADH1B and ADH1A) or (ADH1B and ADH1C) or (ADH5) or (ADH4) or (ADH1C and ADH1A) or (ADH1B) or (ADHFE1) or (PTGR3) or (ADH1C) or (PTGR3).
- H2O + NAD+ + D-Glyceraldehyde <-> 2 H+ + NADH + D-Glycerate in the cytosol. D-Glyceraldehyde:NAD+ Oxidoreductase Ec:1.2.1.3, encoded by ALDH3A2 or ALDH2 or ALDH1B1 or ALDH9A1 or ALDH7A1.
- ATP + D-Glycerate -> H+ + ADP + 3-Phospho-D-Glycerate in the cytosol. ATP:(R)-Glycerate 3-Phosphotransferase Ec:2.7.1.31, encoded by GLYCTK.
- De-Fuc Form Of Pa6 (Wo Peptide Linkage) [cytosol] <-> De-Fuc Form Of Pa6 (Wo Peptide Linkage) [lysosome]. Transport of De-Fuc Form of Pa6, Lysosomal, no gene assigned.
- H+ + GTP + Erythro-5-Hydroxy-L-Lysine <-> GDP + 5-Phosphonooxy-L-Lysine in the cytosol. GTP:5-Hydroxy-L-Lysine O-Phosphotransferase, encoded by HYKK.
- H2O + 5-Phosphonooxy-L-Lysine -> Ammonium + H+ + Orthophosphate + L-Allysine in the cytosol. 5-Phosphonooxy-L-Lysine Phospho-Lyase, encoded by PHYKPL.
- H2O + Lactose-6P -> Orthophosphate + Lactose in the extracellular space. Beta-Galactosidase, encoded by LCT or GLB1L or GLB1.
- NADH + 2 Ferricytochrome B5 -> H+ + NAD+ + 2 Ferrocytochrome B5 in the cytosol. NADH:Ferricytochrome-B5 Oxidoreductase, encoded by CYB5R3 or CYB5R1 or CYB5R2.
- Oxygen + Palmitoyl Coenzyme A (N-C16:0 Coenzyme A) + 2 Ferrocytochrome B5 -> 2 H2O + Palmitoleyl Coenzyme A + 2 Ferricytochrome B5 in the cytosol. Steroyl Coenzyme A, Hydrogen-Donor:Oxygen Oxidoreductase Polyunsaturated Fatty Acid Biosynthesis, encoded by SCD or SCD5.
- Oxygen + Stearoyl Coenzyme A (N-C18:0 Coenzyme A) + 2 Ferrocytochrome B5 -> 2 H2O + Octadecenoyl Coenzyme A (N-C18:1 Coenzyme A) + 2 Ferricytochrome B5 in the cytosol. Steroyl Coenzyme A, Hydrogen-Donor:Oxygen Oxidoreductase Polyunsaturated Fatty Acid Biosynthesis, encoded by SCD or SCD5.
- Octadecenoyl Coenzyme A (N-C18:1 Coenzyme A) + Glycerol 3-Phosphate -> CoA + 1-(9Z-Octadecenoyl)-Sn-Glycero-3-Phosphate in the cytosol. Glycerol-3-Phosphate 1-O-Acyltransferase, encoded by GPAT3 or GPAT4.
- Cholesterol + Palmitoyl Coenzyme A (N-C16:0 Coenzyme A) -> CoA + Cholest-5-En-3Beta-Yl Hexadecanoate in the endoplasmic reticulum. Sterol O-Acyltransferase, encoded by SOAT1 or SOAT2.
- H2O + Cholest-5-En-3Beta-Yl Hexadecanoate -> H+ + Cholesterol + Hexadecanoate (N-C16:0) in the endoplasmic reticulum. Sterol Esterase, encoded by LIPA or CEL.
- Cholesterol + Trans-Hexadec-2-Enoyl Coenzyme A -> CoA + Cholest-5-En-3Beta-Yl (9Z-Hexadecenoate) in the endoplasmic reticulum. Sterol O-Acyltransferase, encoded by SOAT1 or SOAT2.
- H2O + Cholest-5-En-3Beta-Yl (9Z-Hexadecenoate) -> H+ + Cholesterol + Hexadecenoate (N-C16:1) in the endoplasmic reticulum. Sterol Esterase, encoded by LIPA or CEL.
- Cholesterol + Stearoyl Coenzyme A (N-C18:0 Coenzyme A) -> CoA + Cholest-5-En-3Beta-Yl Octadecanoate in the endoplasmic reticulum. Sterol O-Acyltransferase, encoded by SOAT1 or SOAT2.
- H2O + Cholest-5-En-3Beta-Yl Octadecanoate -> Cholesterol + Stearidonic Acid C18:4, N-3 in the endoplasmic reticulum. Sterol Esterase, encoded by LIPA or CEL.
- Cholesterol + Octadecenoyl Coenzyme A (N-C18:1 Coenzyme A) -> CoA + Cholest-5-En-3B-Yl (9Z-Octadecenoate) in the endoplasmic reticulum. Sterol O-Acyltransferase, encoded by SOAT1 or SOAT2.
- H2O + Cholest-5-En-3B-Yl (9Z-Octadecenoate) -> H+ + Cholesterol + Octadecenoate (N-C18:1) in the endoplasmic reticulum. Sterol Esterase, encoded by LIPA or CEL.
- Cholesterol + Linoleic Coenzyme A -> CoA + Cholest-5-En-3Beta-Yl (9Z,12Z-Octadecadienoate) in the endoplasmic reticulum. Sterol O-Acyltransferase, encoded by SOAT1 or SOAT2.
- H2O + Cholest-5-En-3Beta-Yl (9Z,12Z-Octadecadienoate) -> H+ + Cholesterol + Linoleate in the endoplasmic reticulum. Sterol Esterase, encoded by LIPA or CEL.
- Cholesterol + Gamma-Linolenoyl Coenzyme A -> CoA + Cholest-5-En-3Beta-Yl (9Z,12Z,15Z-Octadecatrienoate) in the endoplasmic reticulum. Sterol O-Acyltransferase, encoded by SOAT1 or SOAT2.
- H2O + Cholest-5-En-3Beta-Yl (9Z,12Z,15Z-Octadecatrienoate) -> H+ + Cholesterol + Alpha-Linolenate in the endoplasmic reticulum. Sterol Esterase, encoded by LIPA or CEL.
- Cholesterol + Gamma-Linolenoyl Coenzyme A -> CoA + Cholesterol-Ester-Gamma-Lin in the endoplasmic reticulum. Sterol O-Acyltransferase, encoded by SOAT1 or SOAT2.
- H2O + Cholesterol-Ester-Gamma-Lin -> H+ + Cholesterol + Gamma-Linolenate in the endoplasmic reticulum. Sterol Esterase, encoded by LIPA or CEL.
- Cholesterol + Arachidonoyl Coenzyme A -> CoA + Cholest-5-En-3Beta-Yl (5Z,8Z,11Z,14Z-Eicosatetraenoate) in the endoplasmic reticulum. Sterol O-Acyltransferase, encoded by SOAT1 or SOAT2.
- H2O + Cholest-5-En-3Beta-Yl (5Z,8Z,11Z,14Z-Eicosatetraenoate) -> Arachidonate + H+ + Cholesterol in the endoplasmic reticulum. Sterol Esterase, encoded by LIPA or CEL.
- 4 ATP + 2 Phosphorylase-B -> 4 ADP + Phosphorylase-A in the cytosol. ATP:Phosphorylase-B Phosphotransferase;, encoded by PHKA2 or PHKA1 or PHKB or PHKG2 or PHKG1 or CALM1.
- 4 H2O + Phosphorylase-A -> 4 Orthophosphate + 2 Phosphorylase-B in the cytosol. [Phosphorylase A] Phosphohydrolase;, no gene assigned.
- H+ + ATP + Myosin-Light-Chain -> ADP + Myosin-Light-Chain-Phosphate in the cytosol. ATP:Myosin-Light-Chain O-Phosphotransferase, encoded by MYLK or MYLK2 or OBSL1 or MYLK3 or MYLK4.
- H2O + Myosin-Light-Chain-Phosphate -> Orthophosphate + Myosin-Light-Chain in the cytosol. [Myosin-Light-Chain]-Phosphate Phosphohydrolase, no gene assigned.
- H2O + [Pyruvate Dehydrogenase (Acetyl-Transferring)] Phosphate -> Orthophosphate + [Pyruvate Dehydrogenase (Acetyl-Transferring)] in the cytosol. [Pyruvate Dehydrogenase (Lipoamide)]-Phosphate Phosphohydrolase, encoded by PDP1 or PDP2.
- H+ + ATP + [Pyruvate Dehydrogenase (Acetyl-Transferring)] -> ADP + [Pyruvate Dehydrogenase (Acetyl-Transferring)] Phosphate in the cytosol. ATP:[Pyruvate Dehydrogenase (Lipoamide)] Phosphotransferase, encoded by PDK4 or PDK2 or PDK3 or PDK1.
- ATP + Protein -> ADP + Phosphoprotein in the cytosol. Non-Specific Serine/Threonine Protein Kinase, encoded by CAMKK1 or PRKAR2B or MAP3K14 or MAP3K9 or CDKL3 or MARK4 or CDKL5 or CAMK1G or CDK11A or DYRK4 or MAP4K3 or MAP4K5 or CLK1 or PRKCH or VRK2 or MAP2K3 or DAPK2 or TRIO or MAPK9 or EIF2AK2 or CDK14 or CAMK2B or RIOK2 or CDK17 or WNK1 or HIPK2 or PKN2 or MAP2K4 or SLK or PRKCQ or CDK13 or PRKCZ or ROCK1 or MAST4 or MAPK6 or TESK2 or CSNK2A2 or CAMK2A or MAP4K4 or RPS6KA2 or MYO3B or PRKACA or RPS6KA6 or SPEG or MARK2 or STK10 or MAP3K13 or NUAK1 or MARK3 or MAP2K7 or PAK3 or ARAF or MKNK1 or MOK or STK17B or ULK2 or MAP3K4 or MAST2 or EIF2AK1 or NLK or AURKA or MAPKAPK5 or IRAK3 or MAP3K20 or TRPM7 or MAP3K1 or MYO3A or SRPK1 or CDC7 or MAST3 or MKNK2 or MAPK1 or CDKL1 or VRK1 or RPS6KA5 or SGK2 or STK4 or CSNK2A1 or PAK5 or RIOK3 or PIM2 or CDK16 or STK24 or MAPK3 or SGK3 or RIPK2 or IKBKB or STK3 or MAP4K1 or DMPK or VRK3 or AURKC or DYRK1B or AKT2 or PRKD2 or MAST1 or CDK6 or PRKAG2 or LIMK1 or TGFBR1 or TESK1 or MAPK8 or BMPR1A or MAP3K8 or RPS6KB1 or PRKAR1A or MAP2K6 or MAPK10 or HIPK3 or CAMKK2 or MAK or MAPK14 or STK38 or CILK1 or PRP4K or TTK or CERT1 or CLK4 or CSNK1A1 or PRKAR2A or NEK11 or MAPKAPK3 or ACVR2B or NEK4 or ACVR1 or STK16 or PASK or STK25 or PRKD3 or AAK1 or MARK1 or AKT3 or CDK18 or NEK2 or RPS6KA1 or STK11 or SGK1 or TRPM6 or NEK6 or NEK9 or MASTL or ACVR2A or CIT or PKN1 or CDK2 or ACVR1C or RIOK1 or GTF2F1 or STK35 or WNK4 or PRKCG or MAP2K2 or DYRK2 or PKMYT1 or EIF2AK4 or RIPK3 or PRKCSH or STK33 or PAK4 or MAP3K10 or PNCK or LATS1 or PRKAB2 or RAF1 or PRKAA1 or CDK8 or DSTYK or DCLK1 or CSNK1G2 or CDK7 or IRAK2 or CAMK1 or ROCK2 or ERN2 or STK26 or TAOK3 or SRPK2 or MAP3K7 or AMHR2 or CDK4 or ACVR1B or NEK3 or RPS6KC1 or CDK9 or PRPF4 or PIM1 or RIPK1 or NEK1 or MAP2K5 or PAK6 or CDK15 or PRKG2 or BMPR1B or BMP2K or CDKL2 or ACVRL1 or MAP3K12 or TSSK4 or ULK3 or PDPK1 or MINK1 or CSNK1D or MAPK4 or HUNK or AKT1 or PLK4 or MAP3K6 or PRKACB or IKBKE or DYRK3 or MAP3K21 or CDC42BPA or CAMK2D or PLK2 or MYLK4 or TLK2 or CASK or TAF1 or PSKH2 or CAMK2G or PAK1 or ATM or CHEK1 or TAOK2 or LATS2 or CSNK1G3 or NEK7 or UHMK1 or CAMK4 or STK32B or PRKCA or LRRK1 or TNIK or CDK19 or TTN or CDK20 or MAPK13 or BUB1B or SMG1 or DYRK1A or BRAF or PINK1 or PSKH1 or KALRN or PKN3 or BRSK1 or TAOK1 or SIK3 or NEK8 or RPS6KA4 or PRKAA2 or TSSK3 or MAPKAPK2 or HIPK1 or STK36 or TGFBR2 or NUAK2 or PRKCI or SNRK or PRKCD or STK17A or CDK5 or FASTK or PRKACG or WNK2 or MELK or STK32C or ILK or WEE1 or MAPK7 or PRKCB or PLK1 or CDK12 or DAPK3 or ULK4 or MAP4K2 or PBK or MLKL or MAP2K1 or CSNK1G1 or STK32A or BUB1 or MAP3K2 or SIK2 or CDK1 or DCLK2 or PRKCE or CDC42BPG or EIF2AK3 or TP53RK or MOS or OXSR1 or MAP3K11 or PLK3 or BRSK2 or ATR or RPS6KB2 or CLK2 or ULK1 or RPS6KA3 or TSSK6 or ERN1 or GAK or AURKB or CLK3 or CSNK1A1L or PAK2 or MAP3K15 or MAPK15 or LMTK1 or LIMK2 or CAMK1D or RIPK4 or TBK1 or CHEK2 or PRKX or IRAK1 or PRKD1 or SRPK3 or CDK10 or MAPK11 or PRKG1 or BCR or MAPK12 or PRKAR1B or SBK1 or LRRK2 or STK31 or PIK3R4 or WNK3 or DAPK1 or NEK5 or MAP3K5 or IRAK4 or PIM3 or TLK1 or STK39 or CDC42BPB or MAP3K3 or BMPR2 or WHR1 or CSNK2B or CDKL4 or TSSK2 or STK38L or TSSK1B or CHUK or CSNK1E or WEE2 or CDK11B or CDK3 or PRKDC.
- H2O + Phosphoprotein -> Orthophosphate + Protein in the cytosol. Phosphoprotein Phosphohydrolase, encoded by PPP5C or PHLPP2 or CTDP1 or PPP2R3A or PPP2R2C or DUSP13B or DUSP12 or PHLPP1 or SSH1 or PPEF1 or PPM1F or CDKN3 or PPM1A or PPP2CB or PPP2R1A or PPP3CB or DUSP3 or PTPMT1 or DUSP16 or EPM2A or DUSP22 or PPP2CA or PPM1G or PPP6C or PPP1R3C or DUSP1 or DUSP4 or PPP3CC or RPAP2 or STYXL1 or DUSP9 or PPP1R1B or ILKAP or DUSP26 or PPP1R1A or PPP2R1B or PPM1B or DUSP5 or PPP3CA or DUSP6 or SSH2 or DUSP10 or DUSP11 or CTDSP1 or CTDSPL or DUSP15 or PPP4C or PPP1R3A or PPEF2 or PPP2R2B or DUSP2 or DUSP23 or SSU72 or DUSP14 or DUSP19 or PPM1K or DUSP7 or PPM1M or UBLCP1 or DUSP18 or PPP2R3B or PPM1D or PPP1CA or SSH3 or PPM1E or CTDSP2 or PPP1R2 or DUSP8 or PPP1CC or PPP3R2 or DUSP28 or DUSP29 or DUSP21 or STYXL2 or PPP1CB or PPP3R1 or PPP2R2A or PGAM5.
Boundary reactions, extracellular space, both ways: 1-Phosphatidyl-1D-Myo-Inositol; 5-S-Glutathionyl-L-Dopa; 5-S-Cysteinyldopa; Gibberellin A1.